One subsystem of Model Exported from COBRA Toolbox (hongzhonglu/yeast_GEM_multi_omics_analysis), a genome-scale metabolic model of Saccharomyces cerevisiae S288C: 19 reactions and 15 genes.

1. acyl-CoA:sterol acyltransferase (oleoyl-CoA:ergosterol), ER membrane
   oleoyl-CoA + ergosterol => CoA + ergosteryl oleate  (cytoplasm)
   Genes: ARE1 or ARE2
   Note: rxnDirection curated (PR #227)

2. C-s24 sterol reductase
   ergosta-5,7,22,24(28)-tetraen-3beta-ol + H+ + NADPH => ergosterol + NADP(+)  (cytoplasm)
   Genes: ERG4

3. lanosterol synthase
   (S)-2,3-epoxysqualene => lanosterol  (cytoplasm)
   Genes: ERG7

4. cytochrome P450 lanosterol 14-alpha-demethylase (NADP)
   2 H+ + lanosterol + 3 NADPH + 3 oxygen => 4,4-dimethyl-5alpha-cholesta-8,14,24-trien-3beta-ol + formate + 4 H2O + 3 NADP(+)  (cytoplasm)
   Genes: ERG11 and NCP1

5. C-14 sterol reductase
   4,4-dimethyl-5alpha-cholesta-8,14,24-trien-3beta-ol + H+ + NADPH => 14-demethyllanosterol + NADP(+)  (cytoplasm)
   Genes: ERG24

6. C-4 sterol methyl oxidase (4,4-dimethylzymosterol)
   14-demethyllanosterol + 5 H+ + 3 oxygen + 6 Ferrocytochrome b5 => 4beta-methylzymosterol-4alpha-carboxylic acid + 4 H2O + 6 Ferricytochrome b5  (cytoplasm)
   Genes: ERG25
   Note: model.S(601,217) curated (PR #222)

7. C-3 sterol dehydrogenase (4-methylzymosterol)
   4beta-methylzymosterol-4alpha-carboxylic acid + NAD => 3-dehydro-4-methylzymosterol + CO2 + NADH  (cytoplasm)
   Genes: ERG26
   Note: model.S(601,211) curated (PR #222)

8. C-3 sterol keto reductase (4-methylzymosterol)
   3-dehydro-4-methylzymosterol + H+ + NADPH => 4alpha-methylzymosterol + NADP(+)  (cytoplasm)
   Genes: ERG27

9. C-4 methyl sterol oxidase
   4alpha-methylzymosterol + H+ + NADPH + oxygen => H2O + NADP(+) + zymosterol intermediate 1a  (cytoplasm)
   Genes: ERG25

10. C-3 sterol dehydrogenase
   NADP(+) + zymosterol intermediate 1c => CO2 + NADPH + zymosterol intermediate 2  (cytoplasm)
   Genes: ERG26
   Note: model.S(601,210) curated (PR #222)

11. C-3 sterol keto reductase (zymosterol)
   H+ + NADPH + zymosterol intermediate 2 => NADP(+) + zymosterol  (cytoplasm)
   Genes: ERG27

12. S-adenosyl-methionine delta-24-sterol-c-methyltransferase
   S-adenosyl-L-methionine + zymosterol => fecosterol + H+ + S-adenosyl-L-homocysteine  (cytoplasm)
   Genes: ERG6

13. C-8 sterol isomerase
   fecosterol => episterol  (cytoplasm)
   Genes: ERG2

14. C-5 sterol desaturase
   episterol + H+ + NADPH + oxygen => ergosta-5,7,24(28)-trien-3beta-ol + 2 H2O + NADP(+)  (cytoplasm)
   Genes: ERG3

15. cholestenol delta-isomerase, lumped reaction
   oxygen + S-adenosyl-L-methionine + zymosterol => ergosta-5,7,22,24(28)-tetraen-3beta-ol + H+ + 2 H2O + S-adenosyl-L-homocysteine  (cytoplasm)

16. C-4 methyl sterol oxidase
   H+ + NADPH + oxygen + zymosterol intermediate 1a => 2 H2O + NADP(+) + zymosterol intermediate 1b  (cytoplasm)
   Genes: ERG25

17. C-4 methyl sterol oxidase
   NADPH + oxygen + zymosterol intermediate 1b => H2O + NADP(+) + zymosterol intermediate 1c  (cytoplasm)
   Genes: ERG25
   Note: model.S(601,216) curated (PR #222)

18. squalene epoxidase (NADP)
   H+ + NADPH + oxygen + squalene => (S)-2,3-epoxysqualene + H2O + NADP(+)  (cytoplasm)
   Genes: ERG1

19. squalene synthase
   2 farnesyl diphosphate + H+ + NADPH => 2 diphosphate + NADP(+) + squalene  (cytoplasm)
   Genes: ERG9

Genes: ARE1, ARE2, ERG24, ERG26, ERG27, ERG25, ERG3, ERG2, ERG4, ERG11, NCP1, ERG7, ERG6, ERG1, ERG9

Subsystem: Steroid biosynthesis